Two-component system - Helicobacter pylori OK310
KEGG pathway hpyl02020
Organism: Helicobacter pylori OK310 (Prokaryotes > Bacteria > Campylobacterota > Helicobacter)
Derived from the reference map by orthology, which does not show that the pathway is active here.
Class: Environmental Information Processing > Signal transduction

[Interactions and regulation (reference wiring, genes placed by orthology)]
* Acetoacetate is linked to HPOK310_0249 [atoS] (relation type not given).
* The complex of cheA + tlpA/mcpB/HPOK310_0095 [mcp] + cheW activates cheY and cheV-2/cheV/cheV_2 by phosphorylation.

[Genes]
* htrA (HPOK310_0431): protease DO [K04771; EC 3.4.21.107]
* czcA (HPOK310_1217): cation efflux system protein [K07787]
* flaB (HPOK310_0126): flagellin B [K02406]
* flaA (HPOK310_0735): flagellin A [K02406]
* fliA (HPOK310_0418): flagellar biosynthesis sigma factor [K02405]
* motA (HPOK310_0530): flagellar motor protein MotA [K02556]
* dnaA (HPOK310_1411): chromosomal replication initiation protein [K02313]
* csrA (HPOK310_1291): carbon storage regulator [K03563]
* glnA (HPOK310_0816): glutamine synthetase [K01915; EC 6.3.1.2]
* HPOK310_0249: histidine kinase sensor protein [K07710; EC 2.7.13.3]
* atoE (HPOK310_0683): short-chain fatty acids transporter [K02106]
* thl (HPOK310_0680): acetyl coenzyme A acetyltransferase [K00626; EC 2.3.1.9]
* rpoN (HPOK310_0632): RNA polymerase factor sigma-54 [K03092]
* hyaC (HPOK310_0705): quinone-reactive Ni/Fe hydrogenase, cytochrome b subunit [K03620]
* HPOK310_0095: methyl-accepting chemotaxis transducer [K03406]
* tlpA (HPOK310_0111): methyl-accepting chemotaxis protein [K03406]
* mcpB (HPOK310_0115): methyl-accepting chemotaxis protein [K03406]
* cheW (HPOK310_0961): purine-binding chemotaxis protein [K03408]
* cheA (HPOK310_0960): autophosphorylating histidine kinase [K03407; EC 2.7.13.3]
* cheY (HPOK310_0383): response regulator [K03413]
* cheV-2 (HPOK310_0959): CheA-MCP interaction modulator [K03415]
* cheV (HPOK310_0017): chemotaxis protein [K03415]
* cheV_2 (HPOK310_0724): chemotaxis protein [K03415]
* petA (HPOK310_1458): ubiquinol cytochrome c oxidoreductase, Rieske 2Fe-2S subunit [K00411; EC 7.1.1.8]
* petB (HPOK310_1459): ubiquinol cytochrome c oxidoreductase, cytochrome b subunit [K00412]
* fbcH (HPOK310_1460): ubiquinol cytochrome c oxidoreductase, cytochrome c1 [K00413]
* HPOK310_1120: hypothetical protein [K08738]
* fixN (HPOK310_0151): cytochrome c oxidase, heme b and copper-binding subunit, membrane-bound [K00404; EC 7.1.1.9]
* fixO (HPOK310_0152): cytochrome c oxidase monoheme subunit [K00405]
* fixQ (HPOK310_0153): cbb3-type cytochrome c oxidase subunit Q [K00407]
* fixP (HPOK310_0154): cytochrome c oxidase diheme subunit [K00406]
